Murein Biosynthesis in Leptotrichia goodfellowii DSM 19756
Subsystem of EMBL GEMs Leptotrichia goodfellowii DSM 19756, a genome-scale metabolic model of Leptotrichia goodfellowii DSM 19756. It holds 4 reactions and 3 genes.
The model file names no subsystems; reactions are grouped by the subsystem or pathway that their identifiers have in BiGG, VMH, KEGG or MetaCyc, so a group may be only a fragment of its pathway.

- N-Acetyl-D-mannosamine + H2O + Phosphoenolpyruvate => N-Acetylneuraminate + Phosphate in the cytosol. N-Acetylneuraminate pyruvate-lyase (EC 2.5.1.56), no gene assigned.
- 2 Undecaprenyl-diphospho-N-acetylmuramoyl-(N-acetylglucosamine)-L-ala-D-glu-meso-2,6-diaminopimeloyl-D-ala-D-ala [cytosol] => 2 H+ [cytosol] + 2 Undecaprenyl diphosphate [cytosol] + Two linked disacharide pentapeptide murein units (uncrosslinked, middle of chain) [periplasm]. Murein polymerizing transglycosylase, encoded by WP_006807714.1 or WP_051411768.1.
- Two linked disacharide pentapeptide murein units (uncrosslinked, middle of chain) => D-Alanine + Two disacharide linked murein units, pentapeptide crosslinked tetrapeptide (A2pm->D-ala) (middle of chain) in the periplasm. Murein crosslinking transpeptidase 1A:(A2pm->D-ala) (periplasm), encoded by WP_026736966.1.
- H2O + Two disacharide linked murein units, pentapeptide crosslinked tetrapeptide (A2pm->D-ala) (middle of chain) => D-Alanine + Two disacharide linked murein units, tetrapeptide corsslinked tetrapeptide (A2pm->D-ala) (middle of chain) in the periplasm. Murein D,D-carboxypeptidase (murein5px4p) (periplasm) (EC 3.4.16.4), no gene assigned.